Tryptophan metabolism in Escherichia coli KTE203
Subsystem of AGORA2 Escherichia coli KTE203, a genome-scale metabolic model of Escherichia coli KTE203, version 2.01. It holds 18 reactions and 26 genes.

reaction | equation | compartment | EC | gene rule | PMID
5-Hydroxy-L-Tryptophan Decarboxy-Lyase | 5-hydroxy-L-tryptophan + H+ → CO2 + Serotonin | cytosol | 4.1.1.28 | A15G_RS18305 or WP_001005579.1 | -
5-Hydroxykynurenamine Decarboxy-Lyase | 5-hydroxykynurenine + H+ → 5-Hydroxykynurenamine + CO2 | cytosol | 4.1.1.28 | A15G_RS18305 or WP_001005579.1 | -
Acetyl Coenzyme A C-Acetyltransferase | 2 Acetyl-CoA ⇌ Acetoacetyl-CoA + CoA | cytosol | 2.3.1.9 | (A15G_RS04950 or A15G_RS18895 or WP_000438789.1 or WP_000531953.1) or (WP_000656022.1 or A15G_RS04950 or A15G_RS18895 or A15G_RS02690) | -
anthranilate synthase | chorismate + L-glutamine → anthranilate + L-glutamate + H+ + Pyruvate | cytosol | 4.1.3.27 | 1181749.3.2527_1.peg | -
anthranilate phosphoribosyltransferase | anthranilate + 5-Phospho-alpha-D-ribose 1-diphosphate → Diphosphate + N-(5-Phospho-D-ribosyl)anthranilate | cytosol | 2.4.2.18 | 1181749.3.2526_5.peg | -
phosphoribosylanthranilate isomerase | N-(5-Phospho-D-ribosyl)anthranilate ⇌ 1-(2-Carboxyphenylamino)-1-deoxy-D-ribulose 5-phosphate | cytosol | 5.3.1.24 | 1181749.3.2525_9_6.peg | -
indole-3-glycerol-phosphate synthase | 1-(2-Carboxyphenylamino)-1-deoxy-D-ribulose 5-phosphate + H+ → C-(3-Indolyl)-glycerol 3-phosphate + CO2 + H2O | cytosol | 4.1.1.48 | 1181749.3.2525_9_6.peg | -
tryptophan synthase (indoleglycerol phosphate) | C-(3-Indolyl)-glycerol 3-phosphate + L-serine → Glyceraldehyde 3-phosphate + H2O + L-tryptophan | cytosol | 4.2.1.20 | 1181749.3.2523_10.peg or 1181749.3.2524_11.peg | -
(1S,2R)-1-C-(indol-3-yl)glycerol 3-phosphate | C-(3-Indolyl)-glycerol 3-phosphate ⇌ Glyceraldehyde 3-phosphate + Indole | cytosol | 4.2.1.20 | (A15G_RS10115 and A15G_RS10110) or A15G_RS14490 | -
tryptophan synthase (indole) | Indole + L-serine → H2O + L-tryptophan | cytosol | 4.2.1.122, 4.2.1.20 | (A15G_RS10110 and A15G_RS10115) or A15G_RS14490 | -
L-Tryptophan Decarboxy-Lyase | H+ + L-tryptophan → CO2 + Tryptamine | cytosol | 4.1.1.28 | A15G_RS18305 or WP_001005579.1 | -
Tryptophan 2-monooxygenase | O2 + L-tryptophan → CO2 + H2O + Indole-3-acetamide | cytosol | 1.13.12.3 | - | -
Tryptophanase (L-tryptophan) irreversible | H2O + L-tryptophan → Indole + Ammonium + Pyruvate | cytosol | - | - | -
anthranilate synthase 2 | chorismate + Ammonium → anthranilate + H2O + H+ + Pyruvate | cytosol | 4.1.3.27 | (A15G_RS10095 and A15G_RS10100) or (WP_000052173.1 or A15G_RS14665) | -
5-(2-Formylethyl)-4,6-dihydroxypicolinate: NADP+ Oxidoreductase | 5-(beta-Formylethyl)-4,6-dihydroxypicolinate + H2O + NADP+ ⇌ 5-(beta-Carboxyethyl)-4,6-dihydroxypicolinate + 2 H+ + NADPH | cytosol | - | WP_000799956.1 or A15G_RS20940 or WP_001289165.1 | -
5-(2-Formylethyl)-4,6-dihydroxypicolinate: NAD+ Oxidoreductase | 5-(beta-Formylethyl)-4,6-dihydroxypicolinate + H2O + NAD+ ⇌ 5-(beta-Carboxyethyl)-4,6-dihydroxypicolinate + 2 H+ + NADH | cytosol | - | WP_000799956.1 or WP_001289165.1 or A15G_RS20940 | -
Catalase | 2 3-hydroxyanthranilate + 4 O2 → Cinnavalininate + 2 Hydrogen peroxide + 4 H+ + 2 superoxide | cytosol | 1.11.1.6 | A15G_RS18370 or A15G_RS07815 | -
Picolinic Acid Decarboxylase | cis,cis-2-amino-3-(3-oxoprop-1-enyl)but-2-enedioate + H+ → 2-aminomuconate 6-semialdehyde(1-) + CO2 | cytosol | 4.1.1.45 | WP_001265681.1 | -

Genes: A15G_RS18305, WP_001005579.1, A15G_RS04950, A15G_RS18895, WP_000438789.1, WP_000531953.1, WP_000656022.1, A15G_RS02690, 1181749.3.2526_5.peg, 1181749.3.2527_1.peg, A15G_RS10095, A15G_RS10100, WP_000052173.1, A15G_RS14665, WP_000799956.1, A15G_RS20940, WP_001289165.1, A15G_RS18370, A15G_RS07815, 1181749.3.2525_9_6.peg, WP_001265681.1, 1181749.3.2523_10.peg, 1181749.3.2524_11.peg, A15G_RS10110, A15G_RS10115, A15G_RS14490